A KEGG organism pathway
Organism: Neogale vison (American mink) (Eukaryotes > Animals > Mammals > Carnivora)
Genes are placed on KEGG's reference pathway by orthology. The organism may not use every step.

## Reaction sequence 1
(1) beta-D-Glucose 6-phosphate <=> D-Glucono-1,5-lactone 6-phosphate. beta-D-Glucose 6-phosphate + NADP+ <=> D-Glucono-1,5-lactone 6-phosphate + NADPH + H+ (R02736, EC 1.1.1.363, 1.1.1.49). Catalysed by glucose-6-phosphate 1-dehydrogenase: G6PD (122897562). Alternatively: beta-D-Glucose 6-phosphate + NAD+ <=> D-Glucono-1,5-lactone 6-phosphate + NADH + H+ (R10907, EC 1.1.1.363). Catalysed by glucose-6-phosphate 1-dehydrogenase: G6PD.
(2) D-Glucono-1,5-lactone 6-phosphate <=> 6-Phospho-D-gluconate. D-Glucono-1,5-lactone 6-phosphate + H2O <=> 6-Phospho-D-gluconate (R02035, EC 3.1.1.31). Catalysed by 6-phosphogluconolactonase: PGLS (122909608).
(3) 6-Phospho-D-gluconate <=> D-Ribulose 5-phosphate. 6-Phospho-D-gluconate + NADP+ <=> D-Ribulose 5-phosphate + CO2 + NADPH + H+ (R01528, EC 1.1.1.44). Catalysed by 6-phosphogluconate dehydrogenase: PGD (122899436). Alternatively: 6-Phospho-D-gluconate + NAD+ <=> D-Ribulose 5-phosphate + CO2 + NADH + H+ (R10221, EC 1.1.1.343). Catalysed by 6-phosphogluconate dehydrogenase: PGD.
(4) D-Ribulose 5-phosphate <=> D-Xylulose 5-phosphate (R01529, EC 5.1.3.1). Catalysed by ribulose-phosphate 3-epimerase: 122890505, RPE (122902260).
(5) From the product of step 3: D-Ribulose 5-phosphate <=> D-Ribose 5-phosphate. D-Ribose 5-phosphate <=> D-Ribulose 5-phosphate (R01056, EC 5.3.1.6). Catalysed by ribose 5-phosphate isomerase A: RPIA (122915074).
(6) D-Ribose 5-phosphate + D-Xylulose 5-phosphate <=> Sedoheptulose 7-phosphate + D-Glyceraldehyde 3-phosphate. Sedoheptulose 7-phosphate + D-Glyceraldehyde 3-phosphate <=> D-Ribose 5-phosphate + D-Xylulose 5-phosphate (R01641, EC 2.2.1.1). Catalysed by transketolase: TKTL2 (122890559), TKTL1 (122896319), TKT (122909341), 122912802.
(7) Sedoheptulose 7-phosphate + D-Glyceraldehyde 3-phosphate <=> D-Erythrose 4-phosphate + D-Fructose 6-phosphate (R08575, EC 2.2.1.2). Catalysed by transaldolase: TALDO1 (122913226).
(8) D-Erythrose 4-phosphate + D-Xylulose 5-phosphate <=> D-Fructose 6-phosphate + D-Glyceraldehyde 3-phosphate. D-Fructose 6-phosphate + D-Glyceraldehyde 3-phosphate <=> D-Erythrose 4-phosphate + D-Xylulose 5-phosphate (R01067, EC 2.2.1.1). Catalysed by transketolase: TKTL2, TKTL1, TKT, 122912802.
(9) D-Fructose 6-phosphate <=> alpha-D-Glucose 6-phosphate. alpha-D-Glucose 6-phosphate <=> D-Fructose 6-phosphate (R13199, EC 5.3.1.9). Catalysed by glucose-6-phosphate isomerase: 122890937, GPI (122911524).
(10) alpha-D-Glucose 6-phosphate <=> beta-D-Glucose 6-phosphate (R02739, EC 5.3.1.9). Catalysed by glucose-6-phosphate isomerase: 122890937, GPI.

## Reaction sequence 2 (genes listed for only part of it)
(1) CO2 + D-Ribulose 1,5-bisphosphate <=> 3-Phospho-D-glycerate. Reaction R00024. No gene is listed for this step.
(2) 3-Phospho-D-glycerate <=> 3-Phospho-D-glyceroyl phosphate. ATP + 3-Phospho-D-glycerate <=> ADP + 3-Phospho-D-glyceroyl phosphate (R01512, EC 2.7.2.3). Catalysed by phosphoglycerate kinase: PGK1 (122897687), PGK2 (122899658).
(3) 3-Phospho-D-glyceroyl phosphate <=> D-Glyceraldehyde 3-phosphate. D-Glyceraldehyde 3-phosphate + Orthophosphate + NAD+ <=> 3-Phospho-D-glyceroyl phosphate + NADH + H+ (R01061, EC 1.2.1.12). Catalysed by glyceraldehyde 3-phosphate dehydrogenase (phosphorylating): 122889479, GAPDH (122891631), 122897185, 122899795, 122904543, 122905340, 122906943, 122910148.
(4) D-Glyceraldehyde 3-phosphate <=> Glycerone phosphate (R01015, EC 5.3.1.1). Catalysed by triosephosphate isomerase (TIM): TPI1 (122891445).
(5) D-Glyceraldehyde 3-phosphate + Glycerone phosphate <=> D-Fructose 1,6-bisphosphate. D-Fructose 1,6-bisphosphate <=> Glycerone phosphate + D-Glyceraldehyde 3-phosphate (R01068, EC 4.1.2.13). Catalysed by fructose-bisphosphate aldolase, class I: ALDOA (122896184), ALDOC (122906412), ALDOB (122917399).
(6) D-Fructose 1,6-bisphosphate <=> D-Fructose 6-phosphate. D-Fructose 1,6-bisphosphate + H2O <=> D-Fructose 6-phosphate + Orthophosphate (R00762, EC 3.1.3.11). Catalysed by fructose-1,6-bisphosphatase I: FBP2 (122916957), FBP1 (122917635).
(7) D-Fructose 6-phosphate + D-Glyceraldehyde 3-phosphate <=> D-Erythrose 4-phosphate + D-Xylulose 5-phosphate. Reaction R01067 (TKTL2, TKTL1, TKT, 122912802), as in step 8 of reaction sequence 1.
(8) D-Erythrose 4-phosphate + Glycerone phosphate <=> Sedoheptulose 1,7-bisphosphate. Sedoheptulose 1,7-bisphosphate <=> Glycerone phosphate + D-Erythrose 4-phosphate (R01829, EC 4.1.2.13). Catalysed by fructose-bisphosphate aldolase, class I: ALDOA, ALDOC, ALDOB.
(9) From the product of step 7: D-Erythrose 4-phosphate + D-Fructose 6-phosphate <=> Sedoheptulose 7-phosphate + D-Glyceraldehyde 3-phosphate. Reaction R08575 (TALDO1), as in step 7 of reaction sequence 1.
(10) From the product of step 8: Sedoheptulose 1,7-bisphosphate <=> Sedoheptulose 7-phosphate. Reaction R01845. No gene is listed for this step.
(11) Sedoheptulose 7-phosphate + D-Glyceraldehyde 3-phosphate <=> D-Ribose 5-phosphate + D-Xylulose 5-phosphate. Reaction R01641 (TKTL2, TKTL1, TKT, 122912802), as in step 6 of reaction sequence 1.
(12) D-Ribose 5-phosphate <=> D-Ribulose 5-phosphate. Reaction R01056 (RPIA), as in step 5 of reaction sequence 1.
(13) From the product of step 11: D-Xylulose 5-phosphate <=> D-Ribulose 5-phosphate. Reaction R01529 (122890505, RPE), as in step 4 of reaction sequence 1.
(14) D-Ribulose 5-phosphate <=> D-Ribulose 1,5-bisphosphate. Reaction R01523. No gene is listed for this step.

## Further reactions
Acetyl-CoA <=> Malonyl-CoA. ATP + Acetyl-CoA + HCO3- <=> ADP + Orthophosphate + Malonyl-CoA (R00742, EC 6.4.1.2). Catalysed by acetyl-CoA carboxylase / biotin carboxylase 2: ACACB (122903326); acetyl-CoA carboxylase / biotin carboxylase 1: ACACA (122906479).
3-Hydroxypropionyl-CoA <=> Propenoyl-CoA. 3-Hydroxypropionyl-CoA <=> Propenoyl-CoA + H2O (R03045, EC 4.2.1.17). Catalysed by enoyl-CoA hydratase: ECHS1 (122901243); enoyl-CoA hydratase / 3-hydroxyacyl-CoA dehydrogenase / 3,2-trans-enoyl-CoA isomerase: EHHADH (122908770); enoyl-CoA hydratase / long-chain 3-hydroxyacyl-CoA dehydrogenase: HADHA (122915249).
Propanoyl-CoA <=> (S)-Methylmalonyl-CoA. ATP + Propanoyl-CoA + HCO3- <=> ADP + Orthophosphate + (S)-Methylmalonyl-CoA (R01859, EC 6.4.1.3). Catalysed by propionyl-CoA carboxylase alpha subunit: PCCA (122907218); propionyl-CoA carboxylase beta subunit: PCCB (122908919).
(S)-Methylmalonyl-CoA <=> (R)-Methylmalonyl-CoA. (R)-Methylmalonyl-CoA <=> (S)-Methylmalonyl-CoA (R02765, EC 5.1.99.1). Catalysed by methylmalonyl-CoA/ethylmalonyl-CoA epimerase: MCEE (122894676).
(R)-Methylmalonyl-CoA <=> Succinyl-CoA (R00833, EC 5.4.99.2). Catalysed by methylmalonyl-CoA mutase: MMUT (122909001).
Succinate <=> Fumarate. Quinone + Succinate <=> Hydroquinone + Fumarate (R02164, EC 1.3.5.1). Catalysed by succinate dehydrogenase (ubiquinone) flavoprotein subunit: SDHA (122896387); succinate dehydrogenase (ubiquinone) iron-sulfur subunit: SDHB (122899501); succinate dehydrogenase (ubiquinone) cytochrome b560 subunit: 122910054, SDHC (122918379); succinate dehydrogenase (ubiquinone) membrane anchor subunit: SDHD (122912281).
Fumarate <=> (S)-Malate. (S)-Malate <=> Fumarate + H2O (R01082, EC 4.2.1.2). Catalysed by fumarate hydratase, class II: FH (122918514).
Crotonoyl-CoA <=> (S)-3-Hydroxybutanoyl-CoA. (S)-3-Hydroxybutanoyl-CoA <=> Crotonoyl-CoA + H2O (R03026, EC 4.2.1.17). Catalysed by enoyl-CoA hydratase: ECHS1; enoyl-CoA hydratase / 3-hydroxyacyl-CoA dehydrogenase / 3,2-trans-enoyl-CoA isomerase: EHHADH; enoyl-CoA hydratase / long-chain 3-hydroxyacyl-CoA dehydrogenase: HADHA.
(S)-3-Hydroxybutanoyl-CoA <=> Acetoacetyl-CoA. (S)-3-Hydroxybutanoyl-CoA + NAD+ <=> Acetoacetyl-CoA + NADH + H+ (R01975, EC 1.1.1.35). Catalysed by 3-hydroxyacyl-CoA dehydrogenase: HADH (122889283); enoyl-CoA hydratase / 3-hydroxyacyl-CoA dehydrogenase / 3,2-trans-enoyl-CoA isomerase: EHHADH.
Acetoacetyl-CoA <=> Acetyl-CoA. 2 Acetyl-CoA <=> CoA + Acetoacetyl-CoA (R00238, EC 2.3.1.9). Catalysed by acetyl-CoA C-acetyltransferase: ACAT2 (122902821), ACAT1 (122912229).
Pyruvate <=> Oxaloacetate. ATP + Pyruvate + HCO3- <=> ADP + Orthophosphate + Oxaloacetate (R00344, EC 6.4.1.1). Catalysed by pyruvate carboxylase: PC (122913167).
Oxaloacetate <=> (S)-Malate. (S)-Malate + NAD+ <=> Oxaloacetate + NADH + H+ (R00342, EC 1.1.1.37). Catalysed by malate dehydrogenase: MDH1 (122916526); malate dehydrogenase: MDH2 (122895428).
2-Oxoglutarate <=> Isocitrate. Isocitrate + NADP+ <=> 2-Oxoglutarate + CO2 + NADPH + H+ (R00267, EC 1.1.1.42). Catalysed by isocitrate dehydrogenase: IDH2 (122893168), IDH1 (122902250).
Isocitrate <=> cis-Aconitate. Isocitrate <=> cis-Aconitate + H2O (R01900, EC 4.2.1.3). Catalysed by aconitate hydratase: ACO2 (122891666), ACO1 (122917538).
cis-Aconitate <=> Citrate. Citrate <=> cis-Aconitate + H2O (R01325, EC 4.2.1.3). Catalysed by aconitate hydratase: ACO2, ACO1.
Citrate <=> Acetyl-CoA. ATP + Citrate + CoA <=> ADP + Orthophosphate + Acetyl-CoA + Oxaloacetate (R00352, EC 2.3.3.8). Catalysed by ATP citrate (pro-S)-lyase: ACLY (122906213).
(2S)-Ethylmalonyl-CoA <=> (2R)-Ethylmalonyl-CoA (R09979, EC 5.1.99.1). Catalysed by methylmalonyl-CoA/ethylmalonyl-CoA epimerase: MCEE.
Oxaloacetate + Acetyl-CoA <=> Citrate. Citrate + CoA <=> Acetyl-CoA + H2O + Oxaloacetate (R00351, EC 2.3.3.1). Catalysed by citrate synthase: CS (122892526).
Isocitrate <=> Oxalosuccinate. Isocitrate + NADP+ <=> Oxalosuccinate + NADPH + H+ (R01899, EC 1.1.1.42). Catalysed by isocitrate dehydrogenase: IDH2, IDH1.
Oxalosuccinate <=> 2-Oxoglutarate. Oxalosuccinate <=> 2-Oxoglutarate + CO2 (R00268, EC 1.1.1.42). Catalysed by isocitrate dehydrogenase: IDH2, IDH1.
2-Oxoglutarate <=> L-Glutamate. L-Glutamate + NADP+ + H2O <=> 2-Oxoglutarate + Ammonia + NADPH + H+ (R00248, EC 1.4.1.3). Catalysed by glutamate dehydrogenase (NAD(P)+): GLUD1 (122900862), 122902786.
Glutaryl-CoA <=> Crotonoyl-CoA. Glutaryl-CoA + Electron-transferring flavoprotein <=> Crotonoyl-CoA + Reduced electron-transferring flavoprotein + CO2 (R02488, EC 1.3.8.6). Catalysed by glutaryl-CoA dehydrogenase: GCDH (122909677).
L-2-Aminoadipate <=> 2-Oxoadipate. L-2-Aminoadipate + 2-Oxoglutarate <=> 2-Oxoadipate + L-Glutamate (R01939, EC 2.6.1.39). Catalysed by kynurenine/2-aminoadipate aminotransferase: AADAT (122889737).
Glycine <=> L-Serine. 5,10-Methylenetetrahydrofolate + Glycine + H2O <=> Tetrahydrofolate + L-Serine (R00945, EC 2.1.2.1). Catalysed by glycine hydroxymethyltransferase: SHMT2 (122891481), SHMT1 (122906871).
L-Serine <=> Hydroxypyruvate. L-Serine + Glyoxylate <=> Hydroxypyruvate + Glycine (R00588, EC 2.6.1.45). Catalysed by alanine-glyoxylate transaminase / serine-glyoxylate transaminase / serine-pyruvate transaminase: AGXT (122901800).
Hydroxypyruvate <=> D-Glycerate. D-Glycerate + NAD+ <=> Hydroxypyruvate + NADH + H+ (R01388, EC 1.1.1.81). Catalysed by glyoxylate/hydroxypyruvate reductase: GRHPR (122917456).
D-Glycerate <=> 2-Phospho-D-glycerate. D-Glycerate + ATP <=> 2-Phospho-D-glycerate + ADP (R08572, EC 2.7.1.165). Catalysed by glycerate 2-kinase: GLYCTK (122909362).
2-Phospho-D-glycerate <=> Phosphoenolpyruvate. 2-Phospho-D-glycerate <=> Phosphoenolpyruvate + H2O (R00658, EC 4.2.1.11). Catalysed by enolase 1/2/3: ENO2 (122891993), ENO1 (122899417), ENO3 (122906666).
5-Carboxy-2-pentenoyl-CoA <=> (3S)-3-Hydroxyadipyl-CoA. 5-Carboxy-2-pentenoyl-CoA + H2O <=> (3S)-3-Hydroxyadipyl-CoA (R06942, EC 4.2.1.17). Catalysed by enoyl-CoA hydratase: ECHS1; enoyl-CoA hydratase / 3-hydroxyacyl-CoA dehydrogenase / 3,2-trans-enoyl-CoA isomerase: EHHADH; enoyl-CoA hydratase / long-chain 3-hydroxyacyl-CoA dehydrogenase: HADHA.
(3S)-3-Hydroxyadipyl-CoA <=> 3-Oxoadipyl-CoA. (3S)-3-Hydroxyadipyl-CoA + NAD+ <=> 3-Oxoadipyl-CoA + NADH + H+ (R06941, EC 1.1.1.35). Catalysed by 3-hydroxyacyl-CoA dehydrogenase: HADH; enoyl-CoA hydratase / 3-hydroxyacyl-CoA dehydrogenase / 3,2-trans-enoyl-CoA isomerase: EHHADH.
Oxaloacetate <=> L-Aspartate. L-Aspartate + 2-Oxoglutarate <=> Oxaloacetate + L-Glutamate (R00355, EC 2.6.1.1). Catalysed by aspartate aminotransferase, cytoplasmic: GOT1 (122901006); aspartate aminotransferase, mitochondrial: GOT2 (122911387).
Pyruvate <=> L-Alanine. L-Alanine + 2-Oxoglutarate <=> Pyruvate + L-Glutamate (R00258, EC 2.6.1.2). Catalysed by alanine transaminase: GPT (122904208), GPT2 (122911480).
Acetate <=> Acetyl-CoA. ATP + Acetate + CoA <=> AMP + Diphosphate + Acetyl-CoA (R00235, EC 6.2.1.1). Catalysed by acetyl-CoA synthetase: ACSS2 (122916136), ACSS1 (122916330).
Formate + Tetrahydrofolate <=> 10-Formyltetrahydrofolate. Tetrahydrofolate + Formate + ATP <=> ADP + Orthophosphate + 10-Formyltetrahydrofolate (R00943, EC 6.3.4.3). Catalysed by methylenetetrahydrofolate dehydrogenase (NADP+) / methenyltetrahydrofolate cyclohydrolase / formyltetrahydrofolate synthetase: MTHFD1 (122894485).
10-Formyltetrahydrofolate <=> 5,10-Methenyltetrahydrofolate. 5,10-Methenyltetrahydrofolate + H2O <=> 10-Formyltetrahydrofolate + H+ (R01655, EC 3.5.4.9). Catalysed by methylenetetrahydrofolate dehydrogenase (NADP+) / methenyltetrahydrofolate cyclohydrolase / formyltetrahydrofolate synthetase: MTHFD1.
5,10-Methenyltetrahydrofolate <=> 5,10-Methylenetetrahydrofolate. 5,10-Methylenetetrahydrofolate + NADP+ <=> 5,10-Methenyltetrahydrofolate + NADPH (R01220, EC 1.5.1.5). Catalysed by methylenetetrahydrofolate dehydrogenase (NADP+) / methenyltetrahydrofolate cyclohydrolase / formyltetrahydrofolate synthetase: MTHFD1.
(2R)-3-Sulfolactate <=> 3-Sulfopyruvate. (2R)-3-Sulfolactate + NAD+ <=> 3-Sulfopyruvate + NADH + H+ (R07136, EC 1.1.1.37). Catalysed by malate dehydrogenase: MDH1; malate dehydrogenase: MDH2.
3-Oxopropanoate <=> Acetyl-CoA. 3-Oxopropanoate + CoA + NAD+ <=> Acetyl-CoA + CO2 + NADH + H+ (R00705, EC 1.2.1.18, 1.2.1.27). Catalysed by malonate-semialdehyde dehydrogenase (acetylating) / methylmalonate-semialdehyde dehydrogenase: ALDH6A1 (122894307).
3-Oxopropanoate <=> Acetyl-CoA. 3-Oxopropanoate + CoA + NADP+ <=> Acetyl-CoA + CO2 + NADPH + H+ (R00706, EC 1.2.1.18). Catalysed by malonate-semialdehyde dehydrogenase (acetylating) / methylmalonate-semialdehyde dehydrogenase: ALDH6A1.
Glycerone <=> Glycerone phosphate. ATP + Glycerone <=> ADP + Glycerone phosphate (R01011, EC 2.7.1.29). Catalysed by triose/dihydroxyacetone kinase / FAD-AMP lyase (cyclizing): TKFC (122912978).
D-Fructose 6-phosphate <=> D-Fructose 1,6-bisphosphate. ATP + D-Fructose 6-phosphate <=> ADP + D-Fructose 1,6-bisphosphate (R00756, EC 2.7.1.11). Catalysed by 6-phosphofructokinase 1: PFKM (122891260), PFKP (122892586), PFKL (122908230).
(S)-Malate <=> Pyruvate + CO2. (S)-Malate + NADP+ <=> Pyruvate + CO2 + NADPH + H+ (R00216, EC 1.1.1.40). Catalysed by malate dehydrogenase (oxaloacetate-decarboxylating)(NADP+): ME1 (122904985), ME3 (122912515).
Sulfate <=> Adenylyl sulfate. ATP + Sulfate <=> Diphosphate + Adenylyl sulfate (R00529, EC 2.7.7.4). Catalysed by 3'-phosphoadenosine 5'-phosphosulfate synthase: PAPSS1 (122889289), PAPSS2 (122900671).
Adenylyl sulfate <=> 3'-Phosphoadenylyl sulfate. ATP + Adenylyl sulfate <=> ADP + 3'-Phosphoadenylyl sulfate (R00509, EC 2.7.1.25). Catalysed by 3'-phosphoadenosine 5'-phosphosulfate synthase: PAPSS1, PAPSS2.
Acetaldehyde <=> Acetate. Acetaldehyde + NAD+ + H2O <=> Acetate + NADH + H+ (R00710, EC 1.2.1.3). Catalysed by aldehyde dehydrogenase (NAD+): ALDH2 (122903423), ALDH3A2 (122906882), ALDH16A1 (122911824), ALDH1B1 (122917439); aldehyde dehydrogenase family 9 member A1: ALDH9A1 (122918401); aldehyde dehydrogenase family 7 member A1: ALDH7A1 (122916525).
Acetaldehyde <=> Acetate. Acetaldehyde + NADP+ + H2O <=> Acetate + NADPH + H+ (R00711, EC 1.2.1.5). Catalysed by aldehyde dehydrogenase (NAD(P)+): ALDH3A1 (122907808), 122913198, 122914572.
Ethylene oxide <=> Ethylene glycol. Ethylene oxide + H2O <=> Ethylene glycol (R05842, EC 3.3.2.10). Catalysed by soluble epoxide hydrolase / lipid-phosphate phosphatase: EPHX2 (122889650).
Glycolate <=> Glyoxylate. Glycolate + NADP+ <=> Glyoxylate + NADPH + H+ (R00465, EC 1.1.1.79). Catalysed by glyoxylate/hydroxypyruvate reductase: GRHPR.
Glycolate <=> Glyoxylate. Glycolate + Oxygen <=> Glyoxylate + Hydrogen peroxide (R00475, EC 1.1.3.15). Catalysed by (S)-2-hydroxy-acid oxidase: HAO2 (122900390), HAO1 (122915633).
Succinate <=> Succinyl-CoA. ITP + Succinate + CoA <=> IDP + Orthophosphate + Succinyl-CoA (R00727, EC 6.2.1.4). Catalysed by succinyl-CoA synthetase alpha subunit: SUCLG1 (122915039); succinyl-CoA synthetase beta subunit: SUCLA2 (122907087), SUCLG2 (122909283).
Fumarate + Acetoacetate <=> 4-Fumarylacetoacetate. Acetoacetate + Fumarate <=> 4-Fumarylacetoacetate + H2O (R01364, EC 3.7.1.2). Catalysed by fumarylacetoacetase: FAH (122893286).
Pyruvate <=> Phosphoenolpyruvate. ATP + Pyruvate <=> ADP + Phosphoenolpyruvate (R00200, EC 2.7.1.40). Catalysed by pyruvate kinase: PKM (122893862).
Pyruvate <=> Acetyl-CoA. Pyruvate + CoA + NAD+ <=> Acetyl-CoA + CO2 + NADH + H+ (R00209, EC 1.2.1.104). Catalysed by pyruvate dehydrogenase E1 component subunit alpha: PDHA2 (122890476), PDHA1 (122897651); pyruvate dehydrogenase E1 component subunit beta: PDHB (122909312); dihydrolipoyl dehydrogenase: DLD (122904696); pyruvate dehydrogenase E2 component (dihydrolipoyllysine-residue acetyltransferase): DLAT (122912277).
Succinate semialdehyde <=> Succinate. Succinate semialdehyde + NAD+ + H2O <=> Succinate + NADH + H+ (R00713, EC 1.2.1.24). Catalysed by succinate-semialdehyde dehydrogenase: ALDH5A1 (122908847).
Oxaloacetate <=> Phosphoenolpyruvate. GTP + Oxaloacetate <=> GDP + Phosphoenolpyruvate + CO2 (R00431, EC 4.1.1.32). Catalysed by phosphoenolpyruvate carboxykinase (GTP): PCK2 (122894205), PCK1 (122915943).
Oxaloacetate <=> Phosphoenolpyruvate. ITP + Oxaloacetate <=> IDP + Phosphoenolpyruvate + CO2 (R00726, EC 4.1.1.32). Catalysed by phosphoenolpyruvate carboxykinase (GTP): PCK2, PCK1.
L-Glutamate <=> 2-Oxoglutarate. L-Glutamate + NAD+ + H2O <=> 2-Oxoglutarate + Ammonia + NADH + H+ (R00243, EC 1.4.1.3). Catalysed by glutamate dehydrogenase (NAD(P)+): GLUD1, 122902786.
2-Oxoglutarate <=> Succinyl-CoA. 2-Oxoglutarate + CoA + NAD+ <=> Succinyl-CoA + CO2 + NADH + H+ (R08549, EC 1.2.1.105). Catalysed by 2-oxoglutarate dehydrogenase E1 component: OGDHL (122900873), OGDH (122904669); dihydrolipoyl dehydrogenase: DLD; 2-oxoglutarate dehydrogenase E2 component (dihydrolipoamide succinyltransferase): DLST (122892908).
L-Glutamate <=> 4-Aminobutanoate. L-Glutamate <=> 4-Aminobutanoate + CO2 (R00261, EC 4.1.1.15). Catalysed by glutamate decarboxylase: GAD2 (122891635), GAD1 (122902581), 122903565.
4-Aminobutanoate <=> Succinate semialdehyde. 4-Aminobutanoate + 2-Oxoglutarate <=> Succinate semialdehyde + L-Glutamate (R01648, EC 2.6.1.19). Catalysed by 4-aminobutyrate aminotransferase / (S)-3-amino-2-methylpropionate transaminase: ABAT (122896143).
L-Glutamate <=> L-Glutamyl-tRNA(Glu). tRNA(Glu) + L-Glutamate + ATP <=> L-Glutamyl-tRNA(Glu) + Diphosphate + AMP (R05578, EC 6.1.1.17). Catalysed by glutamyl-tRNA synthetase: EARS2 (122895329); bifunctional glutamyl/prolyl-tRNA synthetase: EPRS1 (122918423).
5-Aminolevulinate <=> Porphobilinogen. 2 5-Aminolevulinate <=> Porphobilinogen + 2 H2O (R00036, EC 4.2.1.24). Catalysed by porphobilinogen synthase: ALAD (122917329).
Porphobilinogen <=> Hydroxymethylbilane. 4 Porphobilinogen + H2O <=> Hydroxymethylbilane + 4 Ammonia (R00084, EC 2.5.1.61). Catalysed by hydroxymethylbilane synthase: HMBS (122912354).
Hydroxymethylbilane <=> Uroporphyrinogen III. Hydroxymethylbilane <=> Uroporphyrinogen III + H2O (R03165, EC 4.2.1.75). Catalysed by uroporphyrinogen-III synthase: UROS (122901206).
Isocitrate <=> 2-Oxoglutarate. Isocitrate + NAD+ <=> 2-Oxoglutarate + CO2 + NADH + H+ (R00709, EC 1.1.1.41). Catalysed by isocitrate dehydrogenase (NAD+): IDH3A (122892885), IDH3G (122897634), 122912785, IDH3B (122916202).
3-Phospho-D-glycerate <=> 3-Phosphonooxypyruvate. 3-Phospho-D-glycerate + NAD+ <=> 3-Phosphonooxypyruvate + NADH + H+ (R01513, EC 1.1.1.95). Catalysed by D-3-phosphoglycerate dehydrogenase / 2-oxoglutarate reductase: PHGDH (122900393).
D-Ribose 5-phosphate <=> 5-Phospho-alpha-D-ribose 1-diphosphate. ATP + D-Ribose 5-phosphate <=> AMP + 5-Phospho-alpha-D-ribose 1-diphosphate (R01049, EC 2.7.6.1). Catalysed by ribose-phosphate pyrophosphokinase: PRPS2 (122896466), PRPS1 (122896873), PRPS1L1 (122904057), 122918149.
L-Pipecolate <=> (S)-2,3,4,5-Tetrahydropyridine-2-carboxylate. L-Pipecolate + Oxygen <=> (S)-2,3,4,5-Tetrahydropyridine-2-carboxylate + Hydrogen peroxide (R02204, EC 1.5.3.7). Catalysed by sarcosine oxidase / L-pipecolate oxidase: PIPOX (122906394).
L-2-Aminoadipate 6-semialdehyde <=> L-2-Aminoadipate. L-2-Aminoadipate 6-semialdehyde + NAD+ + H2O <=> L-2-Aminoadipate + NADH + H+ (R03102, EC 1.2.1.31). Catalysed by aldehyde dehydrogenase family 7 member A1: ALDH7A1.
L-2-Aminoadipate 6-semialdehyde <=> L-2-Aminoadipate. L-2-Aminoadipate 6-semialdehyde + NADP+ + H2O <=> L-2-Aminoadipate + NADPH + H+ (R03103, EC 1.2.1.31). Catalysed by aldehyde dehydrogenase family 7 member A1: ALDH7A1.
L-Serine <=> 5,10-Methylenetetrahydromethanopterin. L-Serine + 5,6,7,8-Tetrahydromethanopterin <=> 5,10-Methylenetetrahydromethanopterin + Glycine + H2O (R09099, EC 2.1.2.1). Catalysed by glycine hydroxymethyltransferase: SHMT2, SHMT1.
2-Phospho-D-glycerate <=> 3-Phospho-D-glycerate (R01518, EC 5.4.2.11). Catalysed by 2,3-bisphosphoglycerate-dependent phosphoglycerate mutase: PGAM1 (122900978), PGAM2 (122904680); bisphosphoglycerate/phosphoglycerate mutase: BPGM (122905090).
alpha-D-Glucose 6-phosphate <=> beta-D-Fructose 6-phosphate (R02740, EC 5.3.1.9). Catalysed by glucose-6-phosphate isomerase: 122890937, GPI.
Homogentisate <=> 4-Maleylacetoacetate. Homogentisate + Oxygen <=> 4-Maleylacetoacetate (R02519, EC 1.13.11.5). Catalysed by homogentisate 1,2-dioxygenase: HGD (122908544).
4-Maleylacetoacetate <=> 4-Fumarylacetoacetate (R03181, EC 5.2.1.2). Catalysed by maleylacetoacetate isomerase: GSTZ1 (122893924).
3-Fumarylpyruvate <=> Fumarate + Pyruvate. 3-Fumarylpyruvate + H2O <=> Fumarate + Pyruvate (R01085, EC 3.7.1.5). Catalysed by acylpyruvate hydrolase: FAHD1 (122895821).
Gentisate aldehyde <=> 2,5-Dihydroxybenzoate. 2,5-Dihydroxybenzoate + Hydrogen peroxide <=> Gentisate aldehyde + Oxygen + H2O (R02657, EC 1.2.3.1). Catalysed by aldehyde oxidase: 122902176, AOX1 (122903470), 122903471.
S-(Hydroxymethyl)glutathione <=> S-Formylglutathione. S-(Hydroxymethyl)glutathione + NAD+ <=> S-Formylglutathione + NADH + H+ (R06983, EC 1.1.1.284). Catalysed by S-(hydroxymethyl)glutathione dehydrogenase / alcohol dehydrogenase: 122889357.
S-Formylglutathione <=> Formate. S-Formylglutathione + H2O <=> Formate + Glutathione (R00527, EC 3.1.2.12). Catalysed by S-formylglutathione hydrolase: ESD (122907090), 122916707.
5-Methyltetrahydrofolate <=> 5,10-Methylenetetrahydrofolate. 5-Methyltetrahydrofolate + NADP+ <=> 5,10-Methylenetetrahydrofolate + NADPH + H+ (R01224, EC 1.5.1.53). Catalysed by methylenetetrahydrofolate reductase (NADPH): MTHFR (122899460).
D-Gluconic acid <=> 6-Phospho-D-gluconate. ATP + D-Gluconic acid <=> ADP + 6-Phospho-D-gluconate (R01737, EC 2.7.1.12). Catalysed by gluconokinase: IDNK (122917657).
Xanthine <=> Urate. Xanthine + NAD+ + H2O <=> Urate + NADH + H+ (R02103, EC 1.17.1.4). Catalysed by xanthine dehydrogenase/oxidase: XDH (122915181).
Urate <=> 5-Hydroxyisourate. Urate + Oxygen + H2O <=> 5-Hydroxyisourate + Hydrogen peroxide (R02106, EC 1.7.3.3). Catalysed by urate oxidase: 122898753.
5-Hydroxyisourate <=> 5-Hydroxy-2-oxo-4-ureido-2,5-dihydro-1H-imidazole-5-carboxylate. 5-Hydroxyisourate + H2O <=> 5-Hydroxy-2-oxo-4-ureido-2,5-dihydro-1H-imidazole-5-carboxylate (R06601, EC 3.5.2.17). Catalysed by 5-hydroxyisourate hydrolase: 122911110.
Allantoate <=> (S)-Ureidoglycolate + Urea. Allantoate + H2O <=> (S)-Ureidoglycolate + Urea (R02422, EC 3.5.3.4). Catalysed by allantoicase: ALLC (122915342).
Ammonia <=> L-Glutamine. ATP + L-Glutamate + Ammonia <=> ADP + Orthophosphate + L-Glutamine (R00253, EC 6.3.1.2). Catalysed by glutamine synthetase: 122913694, GLUL (122918595).
1,3,7-Trimethyluric acid <=> 3,6,8-Trimethylallantoin. 1,3,7-Trimethyluric acid + Oxygen + 2 H2O <=> 3,6,8-Trimethylallantoin + CO2 + Hydrogen peroxide (R07981, EC 1.7.3.3). Catalysed by urate oxidase: 122898753.
3'-Phosphoadenylyl sulfate <=> Adenylyl sulfate. 3'-Phosphoadenylyl sulfate + H2O <=> Adenylyl sulfate + Orthophosphate (R00508, EC 3.1.3.7). Catalysed by 3'(2'), 5'-bisphosphate nucleotidase: BPNT1 (122918422); Golgi-resident PAP phosphatase: BPNT2 (122904581).
Sulfite <=> Sulfate. Sulfite + Oxygen + H2O <=> Sulfate + Hydrogen peroxide (R00533, EC 1.8.3.1). Catalysed by sulfite oxidase: SUOX (122892413), 122904399.
Hydrogen sulfide <=> S-Sulfanylglutathione. Hydrogen sulfide + Glutathione + Quinone <=> S-Sulfanylglutathione + Hydroquinone (R11929, EC 1.8.5.8). Catalysed by eukaryotic sulfide quinone oxidoreductase: 122892228, SQOR (122893264).
S-Sulfanylglutathione <=> Sulfite. S-Sulfanylglutathione + Oxygen + H2O <=> Glutathione + Sulfite (R08678, EC 1.13.11.18). Catalysed by sulfur dioxygenase: ETHE1 (122911992).
Methanethiol <=> Hydrogen sulfide. Methanethiol + Oxygen + H2O <=> Hydrogen sulfide + Formaldehyde + Hydrogen peroxide (R01851, EC 1.8.3.4). Catalysed by methanethiol oxidase: SELENBP1 (122900506).
Thiosulfate <=> Sulfite. Thiosulfate + Cyanide ion <=> Sulfite + Thiocyanate (R01931, EC 2.8.1.1). Catalysed by thiosulfate/3-mercaptopyruvate sulfurtransferase: TST (122891760), MPST (122891858).
Carbamoyl phosphate <=> Ammonia + CO2. 2 ATP + Ammonia + CO2 + H2O <=> 2 ADP + Orthophosphate + Carbamoyl phosphate (R00149, EC 6.3.4.16). Catalysed by carbamoyl-phosphate synthase (ammonia): CPS1 (122902267).
D-Glucose 1-phosphate <=> UDP-glucose. UTP + D-Glucose 1-phosphate <=> Diphosphate + UDP-glucose (R00289, EC 2.7.7.9). Catalysed by UTP--glucose-1-phosphate uridylyltransferase: UGP2 (122916528).
UDP-glucose <=> UDP-glucuronate. UDP-glucose + H2O + 2 NAD+ <=> UDP-glucuronate + 2 NADH + 2 H+ (R00286, EC 1.1.1.22). Catalysed by UDPglucose 6-dehydrogenase: UGDH (122889386).
O-Phospho-L-serine <=> L-Serine. O-Phospho-L-serine + H2O <=> L-Serine + Orthophosphate (R00582, EC 3.1.3.3). Catalysed by phosphoserine phosphatase: PSPH (122895315).
Ethanol <=> Acetaldehyde. Ethanol + NADP+ <=> Acetaldehyde + NADPH + H+ (R00746, EC 1.1.1.2). Catalysed by alcohol dehydrogenase (NADP+): AKR1A1 (122899906).
Ethanol <=> Acetaldehyde. Ethanol + NAD+ <=> Acetaldehyde + NADH + H+ (R00754, EC 1.1.1.1). Catalysed by S-(hydroxymethyl)glutathione dehydrogenase / alcohol dehydrogenase: 122889357.
D-Fructose <=> D-Fructose 1-phosphate. ATP + D-Fructose <=> ADP + D-Fructose 1-phosphate (R00866, EC 2.7.1.3). Catalysed by ketohexokinase: KHK (122915230).
D-Fructose 1-phosphate <=> Glycerone phosphate. D-Fructose 1-phosphate <=> Glycerone phosphate + D-Glyceraldehyde (R02568, EC 4.1.2.13). Catalysed by fructose-bisphosphate aldolase, class I: ALDOA, ALDOC, ALDOB.
alpha-D-Glucose <=> beta-D-Glucose (R01602, EC 5.1.3.3). Catalysed by aldose 1-epimerase: GALM (122915143).
D-Glucono-1,5-lactone <=> D-Gluconic acid. D-Glucono-1,5-lactone + H2O <=> D-Gluconic acid (R01519, EC 3.1.1.17). Catalysed by gluconolactonase: RGN (122897075).
beta-D-Glucose <=> beta-D-Glucose 6-phosphate. ATP + beta-D-Glucose <=> ADP + beta-D-Glucose 6-phosphate (R01600, EC 2.7.1.1, 2.7.1.2). Catalysed by hexokinase: HK3 (122892422), HKDC1 (122900744), HK1 (122900745), HK2 (122915030); glucokinase: GCK (122905382).
beta-D-Glucose <=> beta-D-Glucose 6-phosphate. beta-D-Glucose + ADP <=> beta-D-Glucose 6-phosphate + AMP (R09086, EC 2.7.1.147). Catalysed by ADP-dependent glucokinase: ADPGK (122892962).
alpha-D-Glucose <=> alpha-D-Glucose 6-phosphate. ATP + alpha-D-Glucose <=> ADP + alpha-D-Glucose 6-phosphate (R01786, EC 2.7.1.1, 2.7.1.2). Catalysed by hexokinase: HK3, HKDC1, HK1, HK2; glucokinase: GCK.
alpha-D-Glucose <=> alpha-D-Glucose 6-phosphate. alpha-D-Glucose + ADP <=> alpha-D-Glucose 6-phosphate + AMP (R09085, EC 2.7.1.147). Catalysed by ADP-dependent glucokinase: ADPGK.
D-Glucose 1-phosphate <=> alpha-D-Glucose 6-phosphate (R00959, EC 5.4.2.2). Catalysed by phosphoglucomutase: PGM1 (122900045); phosphoglucomutase / phosphopentomutase: PGM2 (122889521).
Butanoyl-CoA <=> Crotonoyl-CoA. Butanoyl-CoA + FAD <=> FADH2 + Crotonoyl-CoA (R01175, EC 1.3.8.1). Catalysed by butyryl-CoA dehydrogenase: ACADS (122903346).
Benzoyl phosphate <=> Benzoate. Benzoyl phosphate + H2O <=> Benzoate + Orthophosphate (R01421, EC 3.6.1.7). Catalysed by acylphosphatase: 122891586, ACYP1 (122894176), ACYP2 (122916480).
Pyridoxal <=> 4-Pyridoxate. Pyridoxal + Oxygen + H2O <=> 4-Pyridoxate + Hydrogen peroxide (R01709, EC 1.2.3.1). Catalysed by aldehyde oxidase: 122902176, AOX1, 122903471.
Pyridoxamine <=> Pyridoxal. Pyridoxamine + H2O + Oxygen <=> Pyridoxal + Ammonia + Hydrogen peroxide (R01710, EC 1.4.3.5). Catalysed by pyridoxamine 5'-phosphate oxidase: PNPO (122906631).
Pyridoxine <=> Pyridoxal. Pyridoxine + Oxygen <=> Pyridoxal + Hydrogen peroxide (R01711, EC 1.4.3.5). Catalysed by pyridoxamine 5'-phosphate oxidase: PNPO.
L-Threonine <=> Glycine. L-Threonine <=> Glycine + Acetaldehyde (R00751, EC 4.1.2.48). Catalysed by threonine aldolase: 122905935.
(S)-Lactate <=> Pyruvate. (S)-Lactate + NAD+ <=> Pyruvate + NADH + H+ (R00703, EC 1.1.1.27). Catalysed by L-lactate dehydrogenase: LDHB (122892612), 122900327, 122902968, 122904467, 122904895, 122909200, LDHA (122912766), 122914286, 122918498.
epsilon-Caprolactone <=> 6-Hydroxyhexanoic acid. epsilon-Caprolactone + H2O <=> 6-Hydroxyhexanoic acid (R03751, EC 3.1.1.17). Catalysed by gluconolactonase: RGN.
6-Hydroxyhexanoic acid <=> Adipate semialdehyde. 6-Hydroxyhexanoic acid + NADP+ <=> Adipate semialdehyde + NADPH + H+ (R05231, EC 1.1.1.2). Catalysed by alcohol dehydrogenase (NADP+): AKR1A1.
3-Hydroxy-3-(4-methylpent-3-en-1-yl)glutaryl-CoA <=> 7-Methyl-3-oxo-6-octenoyl-CoA. 3-Hydroxy-3-(4-methylpent-3-en-1-yl)glutaryl-CoA <=> 7-Methyl-3-oxo-6-octenoyl-CoA + Acetate (R08090, EC 4.1.3.4). Catalysed by hydroxymethylglutaryl-CoA lyase: HMGCL (122899568), HMGCLL1 (122909235).
3-Hydroxy-5-methylhex-4-enoyl-CoA <=> 5-Methyl-3-oxo-4-hexenoyl-CoA. 3-Hydroxy-5-methylhex-4-enoyl-CoA + NAD+ <=> 5-Methyl-3-oxo-4-hexenoyl-CoA + NADH + H+ (R08094, EC 1.1.1.35). Catalysed by 3-hydroxyacyl-CoA dehydrogenase: HADH.
O-Phospho-L-serine <=> 3-Phosphonooxypyruvate. O-Phospho-L-serine + 2-Oxoglutarate <=> 3-Phosphonooxypyruvate + L-Glutamate (R04173, EC 2.6.1.52). Catalysed by phosphoserine aminotransferase: PSAT1 (122917672).
Protoanemonin <=> cis-Acetylacrylate. Protoanemonin + H2O <=> cis-Acetylacrylate (R05510, EC 3.1.1.45). Catalysed by carboxymethylenebutenolidase: CMBL (122895966).
cis-4-Carboxymethylenebut-2-en-4-olide <=> 2-Maleylacetate. cis-4-Carboxymethylenebut-2-en-4-olide + H2O <=> 2-Maleylacetate (R03893, EC 3.1.1.45). Catalysed by carboxymethylenebutenolidase: CMBL.
Chloroacetaldehyde <=> Chloroacetic acid. Chloroacetaldehyde + NAD+ + H2O <=> Chloroacetic acid + NADH + H+ (R05286, EC 1.2.1.3). Catalysed by aldehyde dehydrogenase (NAD+): ALDH2, ALDH3A2, ALDH16A1, ALDH1B1.
trans-3-Chloro-2-propene-1-ol <=> trans-3-Chloroallyl aldehyde. trans-3-Chloro-2-propene-1-ol + NAD+ <=> trans-3-Chloroallyl aldehyde + NADH + H+ (R05233, EC 1.1.1.1). Catalysed by S-(hydroxymethyl)glutathione dehydrogenase / alcohol dehydrogenase: 122889357.
trans-3-Chloroallyl aldehyde <=> trans-3-Chloroacrylic acid. trans-3-Chloroallyl aldehyde + H2O <=> trans-3-Chloroacrylic acid + 2 H+ (R05237, EC 1.2.1.3). Catalysed by aldehyde dehydrogenase (NAD+): ALDH2, ALDH3A2, ALDH16A1, ALDH1B1.
cis-3-Chloro-2-propene-1-ol <=> cis-3-Chloroallyl aldehyde. cis-3-Chloro-2-propene-1-ol + NAD+ <=> cis-3-Chloroallyl aldehyde + NADH + H+ (R05234, EC 1.1.1.1). Catalysed by S-(hydroxymethyl)glutathione dehydrogenase / alcohol dehydrogenase: 122889357.
cis-3-Chloroallyl aldehyde <=> cis-3-Chloroacrylic acid. cis-3-Chloroallyl aldehyde + H2O <=> cis-3-Chloroacrylic acid + 2 H+ (R05238, EC 1.2.1.3). Catalysed by aldehyde dehydrogenase (NAD+): ALDH2, ALDH3A2, ALDH16A1, ALDH1B1.
Phenylacetaldehyde <=> Phenylacetic acid. Phenylacetaldehyde + NAD+ + H2O <=> Phenylacetic acid + NADH + H+ (R02536, EC 1.2.1.5). Catalysed by aldehyde dehydrogenase (NAD(P)+): ALDH3A1, 122913198, 122914572.
Phenylacetaldehyde <=> Phenylacetic acid. Phenylacetaldehyde + NADP+ + H2O <=> Phenylacetic acid + NADPH + H+ (R02537, EC 1.2.1.5). Catalysed by aldehyde dehydrogenase (NAD(P)+): ALDH3A1, 122913198, 122914572.
cis-2-Chloro-4-carboxymethylenebut-2-en-1,4-olide <=> 2-Chloromaleylacetate. cis-2-Chloro-4-carboxymethylenebut-2-en-1,4-olide + H2O <=> 2-Chloromaleylacetate (R05511, EC 3.1.1.45). Catalysed by carboxymethylenebutenolidase: CMBL.
trans-4-Carboxymethylenebut-2-en-4-olide <=> 2-Maleylacetate. trans-4-Carboxymethylenebut-2-en-4-olide + H2O <=> 2-Maleylacetate (R06838, EC 3.1.1.45). Catalysed by carboxymethylenebutenolidase: CMBL.
2,5-Dichloro-carboxymethylenebut-2-en-4-olide <=> 2,5-Dichloro-4-oxohex-2-enedioate. 2,5-Dichloro-carboxymethylenebut-2-en-4-olide + H2O <=> 2,5-Dichloro-4-oxohex-2-enedioate (R06835, EC 3.1.1.45). Catalysed by carboxymethylenebutenolidase: CMBL.
1-Hydroxymethylnaphthalene <=> 1-Naphthaldehyde. 1-Hydroxymethylnaphthalene + NAD+ <=> 1-Naphthaldehyde + NADH + H+ (R06917, EC 1.1.1.1). Catalysed by S-(hydroxymethyl)glutathione dehydrogenase / alcohol dehydrogenase: 122889357.
(2-Naphthyl)methanol <=> 2-Naphthaldehyde. (2-Naphthyl)methanol + NAD+ <=> 2-Naphthaldehyde + NADH + H+ (R06927, EC 1.1.1.1). Catalysed by S-(hydroxymethyl)glutathione dehydrogenase / alcohol dehydrogenase: 122889357.
2,4-Diamino-6-nitrotoluene <=> 4-Acetamido-2-amino-6-nitrotoluene. 2,4-Diamino-6-nitrotoluene + Acetyl-CoA <=> 4-Acetamido-2-amino-6-nitrotoluene + CoA (R08036, EC 2.3.1.5). Catalysed by arylamine N-acetyltransferase: 122889838.
5-Fluoromuconolactone <=> 2-Maleylacetate. 5-Fluoromuconolactone + H2O <=> 2-Maleylacetate + Hydrofluoric acid (R08120, EC 3.1.1.45). Catalysed by carboxymethylenebutenolidase: CMBL.
4-Fluoromuconolactone <=> 2-Maleylacetate. 4-Fluoromuconolactone + H2O <=> 2-Maleylacetate + Hydrofluoric acid (R08121, EC 3.1.1.45). Catalysed by carboxymethylenebutenolidase: CMBL.
L-Fucose <=> L-Fucono-1,5-lactone. L-Fucose + NAD+ <=> L-Fucono-1,5-lactone + NADH + H+ (R08926, EC 1.1.1.122). Catalysed by D-threo-aldose 1-dehydrogenase: HSD17B14 (122911851).
L-Fuconate <=> 2-Dehydro-3-deoxy-L-fuconate. L-Fuconate <=> 2-Dehydro-3-deoxy-L-fuconate + H2O (R03688, EC 4.2.1.68). Catalysed by L-fuconate dehydratase: ENOSF1 (122902999).
2,3,5-Trichlorodienelactone <=> 2,3,5-Trichloromaleylacetate. 2,3,5-Trichlorodienelactone + H2O <=> 2,3,5-Trichloromaleylacetate (R09136, EC 3.1.1.45). Catalysed by carboxymethylenebutenolidase: CMBL.
3-Chloro-2-methyldienelactone <=> 3-Chloro-2-methylmaleylacetate. 3-Chloro-2-methyldienelactone + H2O <=> 3-Chloro-2-methylmaleylacetate (R09220, EC 3.1.1.45). Catalysed by carboxymethylenebutenolidase: CMBL.
2-Chloro-5-methyl-cis-dienelactone <=> 2-Chloro-5-methylmaleylacetate. 2-Chloro-5-methyl-cis-dienelactone + H2O <=> 2-Chloro-5-methylmaleylacetate (R09222, EC 3.1.1.45). Catalysed by carboxymethylenebutenolidase: CMBL.

## Other genes on the map
AMACR (122895529): alpha-methylacyl-CoA racemase isoform X1 [K01796; EC 5.1.99.4]
FUOM (122901241): fucose mutarotase [K02431; EC 5.1.3.29]
PDHX (122912836): dihydrolipoamide dehydrogenase-binding protein of pyruvate dehydrogenase complex [K13997]

The pathway described above: Microbial metabolism in diverse environments - Neogale vison (American mink)
KEGG pathway nvs01120
Class: Pathway map

## Modules complete in this genome
Pentose phosphate pathway (Pentose phosphate cycle) (M00004)
Pentose phosphate pathway, oxidative phase, glucose-6P => ribulose-5P (M00006)
Pentose phosphate pathway, non-oxidative phase, fructose-6P => ribose-5P (M00007)
